iHsaEC21 (MSBIDynamics/HMPV-Host-VBOF): superpathway of steroid hormone biosynthesis
Organism: an organism or community that the file does not name
10 reactions and 8 genes.
The model file names no subsystems; reactions are grouped by the subsystem or pathway that their identifiers have in BiGG, VMH, KEGG or MetaCyc, so a group may be only a fragment of its pathway.

- 17beta-estradiol + Nicotinamide adenine dinucleotide phosphate <-> estrone + NADPH + H+ in the CCO-CYTOSOL. ESTRADIOL-17-BETA-DEHYDROGENASE-RXN (EC 1.1.1.62), encoded by HSD17B4 or HSD17B11 or HSD17B7 or HSD17B1.
- testosterone + H+ + NADPH <-> 17-beta-hydroxy-5-alpha-androstan-3-one + Nicotinamide adenine dinucleotide phosphate in the CCO-CYTOSOL. RXN66-343 (EC 1.3.1.22), encoded by SRD5A1 or SRD5A2.
- androst-4-ene-3,17-dione + oxygen + a reduced [NADPH-hemoprotein reductase] <-> 19-hydroxyandrostenedione + an oxidized [NADPH-hemoprotein reductase] + H2O in the CCO-CYTOSOL. RXN66-344, no gene assigned.
- 19-hydroxyandrostenedione + oxygen + a reduced [NADPH-hemoprotein reductase] <-> 19-oxoandrostenedione + an oxidized [NADPH-hemoprotein reductase] + 2 H2O in the CCO-CYTOSOL. RXN66-345, no gene assigned.
- 17-alpha-hydroxypregnenolone + oxygen + a reduced [NADPH-hemoprotein reductase] <-> an oxidized [NADPH-hemoprotein reductase] + H2O + 3-beta-hydroxyandrost-5-en-17-one + Acetate + H+ in the CCO-CYTOSOL. RXN66-341 (EC 1.14.14.32), no gene assigned.
- oxygen + 17-alpha-hydroxyprogesterone + a reduced [NADPH-hemoprotein reductase] <-> H2O + 11-desoxycortisol + an oxidized [NADPH-hemoprotein reductase] in the CCO-CYTOSOL. RXN66-356 (EC 1.14.15.-), encoded by CYP21A2.
- oxygen + pregnenolone + a reduced [NADPH-hemoprotein reductase] <-> 17-alpha-hydroxypregnenolone + an oxidized [NADPH-hemoprotein reductase] + H2O in the CCO-CYTOSOL. RXN66-340 (EC 1.14.14.19), encoded by CYP17A1.
- oxygen + progesterone + a reduced [NADPH-hemoprotein reductase] <-> H2O + 11-deoxycorticosterone + an oxidized [NADPH-hemoprotein reductase] in the CCO-CYTOSOL. RXN66-358 (EC 1.14.15.-), encoded by CYP21A2.
- oxygen + progesterone + a reduced [NADPH-hemoprotein reductase] <-> an oxidized [NADPH-hemoprotein reductase] + H2O + 17-alpha-hydroxyprogesterone in the CCO-CYTOSOL. RXN66-355 (EC 1.14.14.19), encoded by CYP17A1.
- oxygen + a reduced [NADPH-hemoprotein reductase] + testosterone <-> an oxidized [NADPH-hemoprotein reductase] + H2O + 19-hydroxytestosterone in the CCO-CYTOSOL. RXN66-347, no gene assigned.